Transport, extracellular in Marmoricola scoriae DSM 22127
Subsystem of EMBL GEMs Marmoricola scoriae DSM 22127, a genome-scale metabolic model of Marmoricola scoriae DSM 22127. It holds 35 reactions and 23 genes.
The model file names no subsystems; reactions are grouped by the subsystem or pathway that their identifiers have in BiGG, VMH, KEGG or MetaCyc, so a group may be only a fragment of its pathway.

1. Acetoacetate transport via proton symport (ACACt2)
   Acetoacetate [extracellular space] + H+ [extracellular space] <-> Acetoacetate [cytosol] + H+ [cytosol]
   Genes: WP_091725502.1

2. Acetaldehyde reversible transport (ACALDt)
   Acetaldehyde [extracellular space] <-> Acetaldehyde [cytosol]
   Genes: none (spontaneous)

3. L arganine reversible transport via proton symport (ARGt2r)
   L-Arginine [extracellular space] + H+ [extracellular space] -> L-Arginine [cytosol] + H+ [cytosol]
   Genes: WP_091727434.1

4. ARGtiDF (ARGt5r)
   L-Arginine [extracellular space] <-> L-Arginine [cytosol]
   Genes: WP_091731566.1

5. Butyrate transport via proton symport, reversible (BUTt2r)
   Butyrate (n-C4:0) [extracellular space] + H+ [extracellular space] <-> Butyrate (n-C4:0) [cytosol] + H+ [cytosol]
   Genes: WP_091725502.1

6. CO2 transporter via diffusion (CO2t)
   CO2 [extracellular space] <-> CO2 [cytosol]
   Genes: none (spontaneous)

7. Deoxycytidine transport in via proton symport (DCYTt2)
   Deoxycytidine [extracellular space] + H+ [extracellular space] -> Deoxycytidine [cytosol] + H+ [cytosol]
   Genes: WP_091728882.1

8. D lactate transport via proton symport (D_LACt2)
   H+ [extracellular space] + D-Lactate [extracellular space] <-> H+ [cytosol] + D-Lactate [cytosol]
   Genes: WP_091732473.1

9. Ethanolamine transport via diffusion  extracellular (ETHAt)
   Ethanolamine [extracellular space] <-> Ethanolamine [cytosol]

10. D-glucose transport in via proton symport (GLCt2)
   D-Glucose [extracellular space] + H+ [extracellular space] -> D-Glucose [cytosol] + H+ [cytosol]
   Genes: WP_091733680.1

11. Glyceraldehyde facilitated diffusion (GLYALDt)
   D-Glyceraldehyde [extracellular space] <-> D-Glyceraldehyde [cytosol]
   Genes: WP_091727144.1

12. Glycolate transport via proton symport, reversible (GLYCLTt2r)
   Glycolate [extracellular space] + H+ [extracellular space] <-> Glycolate [cytosol] + H+ [cytosol]
   Genes: WP_091732473.1

13. Glycerol transport via channel (GLYCt)
   Glycerol [cytosol] <-> Glycerol [extracellular space]
   Genes: WP_091727144.1

14. Guanine reversible transport via proton symport (GUAt2r)
   Guanine [extracellular space] + H+ [extracellular space] -> Guanine [cytosol] + H+ [cytosol]
   Genes: WP_091728860.1

15. H2O transport via diffusion (H2Ot)
   H2O [extracellular space] <-> H2O [cytosol]
   Genes: WP_091726887.1 (can also be spontaneous)

16. H2St
   Hydrogen sulfide [extracellular space] <-> Hydrogen sulfide [cytosol]
   Genes: none (spontaneous)

17. Hypoxanthine reversible transport via proton symport (HXANt2r)
   H+ [extracellular space] + Hypoxanthine [extracellular space] -> H+ [cytosol] + Hypoxanthine [cytosol]
   Genes: WP_091728860.1

18. Potassium reversible transport  via proton symport (Kt2r)
   H+ [extracellular space] + Potassium [extracellular space] -> H+ [cytosol] + Potassium [cytosol]
   Genes: WP_091731374.1

19. Lactose transport via proton symport (LCTSt)
   H+ [extracellular space] + Lactose [extracellular space] <-> H+ [cytosol] + Lactose [cytosol]

20. L lactate reversible transport via proton symport (L_LACt2r)
   H+ [extracellular space] + L-Lactate [extracellular space] <-> H+ [cytosol] + L-Lactate [cytosol]
   Genes: WP_091732473.1

21. LYStiDF (LYSt5r)
   L-Lysine [extracellular space] <-> L-Lysine [cytosol]
   Genes: WP_091731566.1

22. Melibiose transport in via symport (MELIBt2)
   H+ [extracellular space] + Melibiose [extracellular space] -> H+ [cytosol] + Melibiose [cytosol]

23. Sodium proton antiporter  HNA is 11 (NAt3_1)
   Sodium [cytosol] + H+ [extracellular space] -> H+ [cytosol] + Sodium [extracellular space]
   Genes: WP_091725389.1 or WP_091725390.1 or WP_091725392.1 or WP_091725397.1 or WP_091729107.1 or WP_091729736.1 or WP_091730019.1 or WP_091730234.1

24. Sodium proton antiporter (H:NA is 1.5) (NAt3_15)
   2 Sodium [cytosol] + 3 H+ [extracellular space] -> 3 H+ [cytosol] + 2 Sodium [extracellular space]
   Genes: WP_091729736.1

25. Ammonia reversible transport (NH4t)
   Ammonium [extracellular space] <-> Ammonium [cytosol]
   Genes: WP_091733066.1 (can also be spontaneous)

26. O2 transport  diffusion (O2t)
   O2 [extracellular space] <-> O2 [cytosol]
   Genes: none (spontaneous)

27. Ornithine transport via diffusion (ORNt)
   Ornithine [extracellular space] <-> Ornithine [cytosol]
   Genes: WP_091731566.1

28. Phosphate reversible transport via symport (PIt2r)
   H+ [extracellular space] + Phosphate [extracellular space] <-> H+ [cytosol] + Phosphate [cytosol]
   Genes: WP_091731845.1

29. Pantothenate reversible transport via proton symport (PNTOt2)
   H+ [extracellular space] + (R)-Pantothenate [extracellular space] <-> H+ [cytosol] + (R)-Pantothenate [cytosol]
   Genes: WP_091730152.1

30. Pyridoxine transport via diffusion (PYDXNtr)
   Pyridoxine [extracellular space] <-> Pyridoxine [cytosol]

31. Spermidine transport out via proton antiport (SPMDt3)
   Spermidine [cytosol] + H+ [extracellular space] -> H+ [cytosol] + Spermidine [extracellular space]
   Genes: WP_091733473.1

32. Succinate transport via proton symport (SUCCt2r)
   H+ [extracellular space] + Succinate [extracellular space] <-> H+ [cytosol] + Succinate [cytosol]
   Genes: WP_091726063.1

33. Thiamine transport in via proton symport (THMt2)
   H+ [extracellular space] + Thiamin [extracellular space] -> H+ [cytosol] + Thiamin [cytosol]

34. Urea transport via facilitate diffusion (UREAt)
   Urea [extracellular space] <-> Urea [cytosol]
   Genes: WP_091727144.1

35. Uridine transport in via proton symport (URIt2)
   H+ [extracellular space] + Uridine [extracellular space] -> H+ [cytosol] + Uridine [cytosol]
   Genes: WP_091728882.1

Genes: WP_091725502.1, WP_091727434.1, WP_091731566.1, WP_091728882.1, WP_091732473.1, WP_091733680.1, WP_091727144.1, WP_091728860.1, WP_091726887.1, WP_091731374.1, WP_091725389.1, WP_091725390.1, WP_091725392.1, WP_091725397.1, WP_091729107.1, WP_091729736.1, WP_091730019.1, WP_091730234.1, WP_091733066.1, WP_091731845.1, WP_091730152.1, WP_091733473.1, WP_091726063.1